One subsystem of 45979.5 (emmamglass/ProbioticsAndWomensHealth), a genome-scale metabolic model of Nocardia pseudobrasiliensis: 7 reactions and 8 genes.
The model file names no subsystems; reactions are grouped by the subsystem or pathway that their identifiers have in BiGG, VMH, KEGG or MetaCyc, so a group may be only a fragment of its pathway.
Gene identifiers with a prefix, such as samb:SAM23877_5606, appear to be sequence matches in KEGG and can belong to other species.

1. Dtdp-L-Mycarose:Nadp+ 4-Oxidoreductase, EC 1.1.1.-
   dTDP-3-methyl-4-oxo-2,6-dideoxy-L-glucose + NADPH + H+ ⇌ dTDP-L-mycarose + NADP  (cytosol)
   Genes: samb:SAM23877_5606

2. S-Adenosyl-L-Methionine:Dtdp-3-Amino-3,4,6-Trideoxy-Alpha-D-Glucopyranose 3-N,N-Dimethyltransferase, EC 2.1.1.234
   dTDP-3-amino-3,4,6-trideoxy-alpha-D-glucose + 2 S-Adenosyl-L-methionine → dTDP-alpha-D-desosamine + 2 S-Adenosyl-homocysteine + 2 H+  (cytosol)
   Genes: ag:AAC68678 or mcab:HXZ27_06155

3. rxn04295
   dTDP-4-oxo-2,6-dideoxy-D-allose ⇌ dTDP-4-oxo-2,6-dideoxy-L-mannose  (cytosol)
   Genes: ams:AMIS_50610

4. R08927
   dTDP-3-oxo-2,6-dideoxy-D-glucose → dTDP 1-ester with (6R)-5,6-dihydro-4-hydroxy-6-methyl-5-oxo-2H-pyran + 2 H+  (cytosol)
   Genes: ag:ABV49596

5. rxn04290, EC 4.2.1.-
   dTDP-4-oxo-6-deoxy-D-glucose → dTDP 1-ester with (6R)-5,6-dihydro-4-hydroxy-6-methyl-5-oxo-2H-pyran + H2O  (cytosol)
   Genes: ag:ABV49606 or pmad:BAY61_07755

6. rxn06929, EC 4.2.1.-, 4.2.1.159
   dTDP-4-oxo-6-deoxy-D-glucose → dTDP-3,4-dioxo-2,6-dideoxy-D-glucose + H2O  (cytosol)
   Genes: ag:ABV49606 or pmad:BAY61_07755

7. Dtdp-3-Amino-3,4,6-Trideoxy-D-Glucose:2-Oxoglutarate Aminotransferase, EC 2.6.1.-
   dTDP-3-oxo-4,6-dideoxy-D-glucose + L-Glutamate ⇌ dTDP-3-amino-3,4,6-trideoxy-D-glucose + 2-Oxoglutarate  (cytosol)
   Genes: acta:C1701_01555

Subsystem: Polyketide sugar unit biosynthesis